One subsystem of 2014_05_22_model (marichards/methanococcus), a genome-scale metabolic model of an organism or community that the file does not name: 3 reactions and 3 genes.
The model file names no subsystems; reactions are grouped by the subsystem or pathway that their identifiers have in BiGG, VMH, KEGG or MetaCyc, so a group may be only a fragment of its pathway.

1. O-Phospho-4-hydroxy-L-threonine phospho-lyase (adding water), EC 4.2.3.1
   H2O + 4-Phosphonooxy-threonine → H + Phosphate + 4-Hydroxy-L-threonine  (cytosol)
   Genes: mmp0135

2. rxn05144
   L-Glutamine + Glyceraldehyde3-phosphate + D-Ribulose5-phosphate → 2 H + 3 H2O + Phosphate + L-Glutamate + Pyridoxal_phosphate  (cytosol)
   Genes: mmp103 or mmp1656

3. rxn05116
   H + 2-Amino-3-oxo-4-phosphonooxybutyrate → CO2 + 3-Amino-2-oxopropyl_phosphate  (cytosol)

Genes: mmp0135, mmp103, mmp1656

Subsystem: Vitamin B6 metabolism